EMBL GEMs Prevotella disiens JCM 6334 ATCC 29426: Murein Recycling
Organism: Prevotella disiens JCM 6334 ATCC 29426
14 reactions and 7 genes.
The model file names no subsystems; reactions are grouped by the subsystem or pathway that their identifiers have in BiGG, VMH, KEGG or MetaCyc, so a group may be only a fragment of its pathway.

- D-Alanyl-D-alanine + H2O → 2 D-Alanine in the periplasm. D alanine D alanine dipeptidase (EC 3.4.13.22), no gene assigned.
- L-alanine-L-glutamate + H2O → L-Alanine + L-Glutamate in the cytosol. L-alanyl-gamma-L-glutamate peptidase (EC 3.4.13.18), encoded by DYI03_RS08180.
- H2O + Two disacharide linked murein units, pentapeptide crosslinked tetrapeptide (A2pm->D-ala) (middle of chain) → Two linked disacharide pentapeptide and tetrapeptide murein units (uncrosslinked, middle of chain) in the periplasm. Murein D,D-endopeptidase (murein5px4p) (periplasm), encoded by dacB.
- H2O + Three disacharide linked murein units (tetrapeptide crosslinked tetrapeptide (A2pm->D-ala) & tetrapeptide corsslinked tetrapeptide (A2pm->D-ala)) (middle of chain) → Three disacharide linked murein units (tetrapeptide crosslinked tetrapeptide (A2pm->D-ala), one uncrosslinked tetrapaptide) (middle of chain) in the periplasm. Murein D,D-endopeptidase (murein4px4px4p) (periplasm), encoded by dacB.
- Three disacharide linked murein units (tetrapeptide crosslinked tetrapeptide (A2pm->D-ala), one uncrosslinked tetrapaptide) (middle of chain) → N-Acetyl-D-glucosamine(anhydrous)N-Acetylmuramyl-tetrapeptide + Two disacharide linked murein units, tetrapeptide corsslinked tetrapeptide (A2pm->D-ala) (middle of chain) in the periplasm. Murein lytic transglycosylase (murein4px4p4p) (periplasm), encoded by DYI03_RS09105.
- N-Acetyl-D-glucosamine(anhydrous)N-Acetylmuramyl-tetrapeptide + H2O → L-alanine-D-glutamate-meso-2,6-diaminoheptanedioate-D-alanine + N-Acetyl-D-glucosamine(anhydrous)N-Acetylmuramic acid in the periplasm. N-Acetyl-D-glucosamine(anhydrous)N-Acetylmuramyl-tetrapeptide amidase (periplasm), encoded by DYI03_RS07440.
- L-alanine-D-glutamate-meso-2,6-diaminoheptanedioate-D-alanine + H2O → L-alanine-D-glutamate-meso-2,6-diaminoheptanedioate + D-Alanine in the periplasm. Tetrapeptide L,D-carboxypeptidase (periplasm), no gene assigned.
- H2O + Two disacharide linked murein units, tetrapeptide corsslinked tetrapeptide (A2pm->D-ala) (middle of chain) → Two linked disacharide tetrapeptide murein units (uncrosslinked, middle of chain) in the periplasm. Murein D,D-endopeptidase (murein4px4p) (periplasm), encoded by dacB.
- Two linked disacharide tetrapeptide murein units (uncrosslinked, middle of chain) → 2 N-Acetyl-D-glucosamine(anhydrous)N-Acetylmuramyl-tetrapeptide in the periplasm. Murein lytic transglycosylase (murein4p4p) (periplasm), encoded by DYI03_RS09105.
- H2O + Two disacharide linked murein units, tripeptide crosslinked tripeptide (A2pm->A2pm) (middle of chain) → Two linked disacharide tripeptide murein units (uncrosslinked, middle of chain) in the periplasm. Murein L,D-endopeptidase (murein3px3p) (periplasm), encoded by DYI03_RS04595 or DYI03_RS07185 or DYI03_RS01990.
- Two linked disacharide tripeptide murein units (uncrosslinked, middle of chain) → 2 N-Acetyl-D-glucosamine(anhydrous)N-Acetylmuramyl-tripeptide in the periplasm. Murein lytic transglycosylase (murein3p3p) (periplasm), encoded by DYI03_RS09105.
- N-Acetyl-D-glucosamine(anhydrous)N-Acetylmuramyl-tripeptide + H2O → L-alanine-D-glutamate-meso-2,6-diaminoheptanedioate + N-Acetyl-D-glucosamine(anhydrous)N-Acetylmuramic acid in the periplasm. N-Acetyl-D-glucosamine(anhydrous)N-Acetylmuramyl-tripeptide amidase (periplasm), encoded by DYI03_RS07440.
- H2O + Two disacharide linked murein units, pentapeptide corsslinked tripeptide (A2pm->A2pm) (middle of chain) → Two linked disacharide pentapeptide and tripeptide murein units (uncrosslinked, middle of chain) in the periplasm. Murein L,D-endopeptidase (murein5px3p) (periplasm), encoded by DYI03_RS04595 or DYI03_RS07185 or DYI03_RS01990.
- Two linked disacharide tetrapeptide and tripeptide murein units (uncrosslinked, middle of chain) → N-Acetyl-D-glucosamine(anhydrous)N-Acetylmuramyl-tripeptide + N-Acetyl-D-glucosamine(anhydrous)N-Acetylmuramyl-tetrapeptide in the periplasm. Murein lytic transglycosylase (murein4p3p) (periplasm), encoded by DYI03_RS09105.